TCA cycle IV (2-oxoglutarate decarboxylase) in an organism or community that the file does not name
Subsystem of GCF_000154205.1_ASM15420v1_genomic (zimmmermann-kogadeeva-group/GEMsembler), a genome-scale metabolic model of an organism or community that the file does not name. It holds 26 reactions and 9 genes.

1. (S)-malate:NAD+ oxidoreductase, EC 1.1.1.37
   NAD + L-Malate ⇌ H+ + NADH + Oxaloacetate  (cytosol)
   Genes: NZ_DS362247.1_146690_147550

2. acetyl-CoA:oxaloacetate C-acetyltransferase (thioester-hydrolysing), EC 2.3.3.16, 2.3.3.1, 4.1.3.7
   H2O + Acetyl-CoA + Oxaloacetate → H+ + CoA + Citrate  (cytosol)
   Genes: NZ_DS362220.1_2949_4418 or NZ_DS362242.1_130481_129141

3. citrate hydroxymutase, EC 4.2.1.3, 4.2.1.4
   Citrate ⇌ Isocitrate  (cytosol)
   Genes: NZ_DS362242.1_133814_131667

4. Isocitrate:NADP+ oxidoreductase (decarboxylating), EC 1.1.1.42
   NADP + Isocitrate → CO2 + 2-Oxoglutarate + NADPH  (cytosol)
   Genes: NZ_DS362242.1_131651_130515

5. 2-Oxoglutarate carboxy-lyase, EC 4.1.1.71
   H+ + 2-Oxoglutarate → CO2 + 4-Oxobutanoate  (cytosol)
   Genes: NZ_DS362242.1_140139_138433

6. menaquinone biosynthesis protein-related, EC 4.1.1.71
   H+ + 2-Oxoglutarate + Isochorismate → CO2 + Pyruvate + SHCHC  (cytosol)
   Genes: NZ_DS362242.1_140139_138433

7. Isocitrate:NADP+ oxidoreductase (decarboxylating), EC 1.1.1.42
   NADP + Isocitrate ⇌ H+ + NADPH + Oxalosuccinate  (cytosol)
   Genes: NZ_DS362242.1_131651_130515

8. oxalosuccinate carboxy-lyase (2-oxoglutarate-forming), EC 1.1.1.42
   H+ + Oxalosuccinate → CO2 + 2-Oxoglutarate  (cytosol)
   Genes: NZ_DS362242.1_131651_130515

9. Isocitrate:NADP+ oxidoreductase, EC 1.1.1.42
   NADP + D-threo-Isocitric acid ⇌ H+ + NADPH + Oxalosuccinate  (cytosol)
   Genes: NZ_DS362242.1_131651_130515

10. Isocitrate:NADP+ oxidoreductase, EC 1.1.1.42
   NADP + D-erythro-Isocitric acid ⇌ H+ + NADPH + Oxalosuccinate  (cytosol)
   Genes: NZ_DS362242.1_131651_130515

11. isocitrate hydro-lyase (cis-aconitate-forming), EC 4.2.1.3, 4.2.1.4
   Isocitrate ⇌ H2O + cis-Aconitate  (cytosol)
   Genes: NZ_DS362242.1_133814_131667

12. citrate hydro-lyase (cis-aconitate-forming), EC 4.2.1.3, 4.2.1.4
   Citrate ⇌ H2O + cis-Aconitate  (cytosol)
   Genes: NZ_DS362242.1_133814_131667

13. isocitrate hydro-lyase (cis-aconitate-forming), EC 4.2.1.3, 4.2.1.4
   D-threo-Isocitric acid ⇌ H2O + cis-Aconitate  (cytosol)
   Genes: NZ_DS362242.1_133814_131667

14. isocitrate hydro-lyase (cis-aconitate-forming), EC 4.2.1.3, 4.2.1.4
   D-erythro-Isocitric acid ⇌ H2O + cis-Aconitate  (cytosol)
   Genes: NZ_DS362242.1_133814_131667

15. citrate hydroxymutase, EC 4.2.1.3, 4.2.1.4
   Citrate ⇌ D-threo-Isocitric acid  (cytosol)
   Genes: NZ_DS362242.1_133814_131667

16. Isocitrate:NADP+ oxidoreductase (decarboxylating), EC 1.1.1.42
   NADP + D-threo-Isocitric acid → CO2 + 2-Oxoglutarate + NADPH  (cytosol)
   Genes: NZ_DS362242.1_131651_130515

17. citrate hydroxymutase, EC 4.2.1.3, 4.2.1.4
   Citrate ⇌ D-erythro-Isocitric acid  (cytosol)
   Genes: NZ_DS362242.1_133814_131667

18. Isocitrate:NADP+ oxidoreductase (decarboxylating), EC 1.1.1.42
   NADP + D-erythro-Isocitric acid → CO2 + 2-Oxoglutarate + NADPH  (cytosol)
   Genes: NZ_DS362242.1_131651_130515

19. alpha-ketoglutarate decarboxylase, EC 4.1.1.71
   CO2 + Succinatesemialdehyde-thiamindiphosphateanion → H+ + TPP + 2-Oxoglutarate  (cytosol)
   Genes: NZ_DS362242.1_140139_138433

20. (S)-malate hydro-lyase (fumarate-forming), EC 4.2.1.2
   L-Malate ⇌ H2O + Fumarate  (cytosol)
   Genes: NZ_DS362220.1_386661_385036

21. fumarate reductase, EC 1.3.5.1
   Fumarate + Menaquinol 8 → Succinate + Menaquinone 8  (cytosol)
   Genes: NZ_DS362235.1_26563_25010 or NZ_DS362248.1_406999_408930

22. fumarate reductase complex (i.e. FRD, involved in anaerobic respiration, repressed in aerobic respiration), EC 1.3.5.1
   Succinate + Ubiquinone-8 → Fumarate + Ubiquinol-8  (cytosol)
   Genes: NZ_DS362235.1_26563_25010 or NZ_DS362248.1_406999_408930

23. fumarate reductase, EC 1.3.5.1
   Fumarate + 2-Demethylmenaquinol 8 → Succinate + 2-Demethylmenaquinone 8  (cytosol)
   Genes: NZ_DS362235.1_26563_25010 or NZ_DS362248.1_406999_408930

24. Succinic dehydrogenase, EC 1.3.5.1
   Succinate + Ubiquinone-6 → Fumarate + Ubiquinol-6  (cytosol)
   Genes: NZ_DS362235.1_26563_25010 or NZ_DS362248.1_406999_408930

25. succinate dehydrogenase (menaquinol 7:0 proton), EC 1.3.5.1
   Fumarate [cytosol] + mql7 [extracellular space] ⇌ Succinate [cytosol] + Menaquinone 7 [extracellular space]
   Genes: NZ_DS362235.1_26563_25010 or NZ_DS362248.1_406999_408930

26. succinate dehydrogenase (methylmenaquinol 7: 0proton), EC 1.3.5.1
   Fumarate [cytosol] + methymenaquinol 7 [extracellular space] → Succinate [cytosol] + methylmenaquinone 7 [extracellular space]
   Genes: NZ_DS362235.1_26563_25010 or NZ_DS362248.1_406999_408930